Pathway: Naphthalene degradation - Salmonella enterica subsp. enterica serovar Paratyphi C
KEGG pathway sei00626
Organism: Salmonella enterica subsp. enterica serovar Paratyphi C (Prokaryotes > Bacteria > Enterobacteria > Salmonella)
Projected from a reference pathway through KEGG orthologs, so not all of it need apply to this organism.
Class: Metabolism > Xenobiotics biodegradation and metabolism

## Reactions
  1-Hydroxymethylnaphthalene => 1-Naphthaldehyde. 1-Hydroxymethylnaphthalene + NAD+ <=> 1-Naphthaldehyde + NADH + H+ (R06917, EC 1.1.1.1). Catalysed by S-(hydroxymethyl)glutathione dehydrogenase / alcohol dehydrogenase: SPC_2108; acetaldehyde dehydrogenase / alcohol dehydrogenase: adh (SPC_1980); alcohol dehydrogenase, propanol-preferring: adhP (SPC_2171); alcohol dehydrogenase: SPC_4148.
  (2-Naphthyl)methanol => 2-Naphthaldehyde. (2-Naphthyl)methanol + NAD+ <=> 2-Naphthaldehyde + NADH + H+ (R06927, EC 1.1.1.1). Catalysed by S-(hydroxymethyl)glutathione dehydrogenase / alcohol dehydrogenase: SPC_2108; acetaldehyde dehydrogenase / alcohol dehydrogenase: adh; alcohol dehydrogenase, propanol-preferring: adhP; alcohol dehydrogenase: SPC_4148.

## Compounds on the reference map, across all species
Catechol; Succinyl-CoA; 2,5-Dihydroxybenzoate; Salicylate; Naphthalene; (2-Naphthyl)methanol; 2,3-Dihydroxytoluene; Naphthalene-1,2-diol; 1-Hydroxy-2-naphthoate; cis-1,2-Dihydronaphthalene-1,2-diol; Salicylaldehyde; trans-o-Hydroxybenzylidenepyruvate; 2-Hydroxychromene-2-carboxylate; 4-Methylcatechol; 1-Methylnaphthalene; cis-1,2-Dihydroxy-1,2-dihydro-8-methylnaphthalene; 1,2-Dihydroxy-8-methylnaphthalene; 2-Hydroxy-8-methylchromene-2-carboxylate; 2-Hydroxy-3-methylbenzalpyruvate; 3-Methylsalicylaldehyde; 3-Methylsalicylate; 1-Hydroxymethylnaphthalene; 1-Naphthaldehyde; 1-Naphthoic acid; cis-1,2-Dihydroxy-1,2-dihydro-8-carboxynaphthalene; 1,2-Dihydroxy-8-carboxynaphthalene; 2-Carboxy-2-hydroxy-8-carboxychromene; 2-Hydroxy-3-carboxybenzalpyruvate; 3-Formylsalicylic acid; 2-Hydroxyisophthalic acid; 2-Methylnaphthalene; 2-Naphthaldehyde; 4-Formylsalicylic acid; 2-Naphthoic acid; cis-1,2-Dihydroxy-1,2-dihydro-7-methylnaphthalene; 4-Methylsalicylate; cis-1,2-Dihydroxy-1,2-dihydro-7-hydroxymethylnaphthalene; 1,2-Dihydroxy-7-hydroxymethylnaphthalene; 2-Hydroxy-7-hydroxymethylchromene-2-carboxylate; 2-Hydroxy-4-hydroxymethylbenzalpyruvate; 4-Hydroxymethylsalicylaldehyde; 4-Hydroxymethylsalicylate; 4-Hydroxymethylcatechol; 5,6,7,8-Tetrahydro-2-naphthoic acid; cis-2-Carboxycyclohexyl-acetic acid; Decahydro-2-naphthoic acid; Tetralin; 2-Naphtylmethylsuccinic acid; Naphthyl-2-methyl-succinyl-CoA; Naphthyl-2-methylene-succinyl-CoA; Naphthyl-2-hydroxymethyl-succinyl CoA; Naphthyl-2-oxomethyl-succinyl-CoA; 2-Naphthoyl-CoA; 1,6-Naphthalenedisulfonic acid; 2,6-Naphthalenedisulfonic acid; 1,2-Dihydroxynaphthalene-6-sulfonate; (Z)-4-(2-Hydroxy-5-sulfonatophenyl)-2-oxo-3-butenoate; 5-Sulfosalicylate; 1-Naphthalenesulfonic acid; 2-Naphthalenesulfonic acid

## Related pathways
  Tyrosine metabolism; Benzoate degradation
